One subsystem of Phenylobacterium-zucineum (paromita98/RECONSTRUCTION-OF-GENOME-SCALE-METABOLIC-MODEL), a genome-scale metabolic model of Phenylobacterium zucineum: 11 reactions and 1 gene.

- ATP + CoA + Cholate → AMP + PPi + Choloyl-CoA in the cytosol. Cholate:CoA ligase (AMP-forming) (EC 6.2.1.7, 6.2.1.29), encoded by NC_011144_1_2889824_2888418.
- ATP + CoA + Chenodiol → AMP + PPi + Chenodeoxycholoyl-CoA in the cytosol. Chenodeoxycholate:CoA ligase (AMP-forming) (EC 6.2.1.7, 6.2.1.29), encoded by NC_011144_1_2889824_2888418.
- NAD + Lithocholate ⇌ H+ + NADH + 3-Oxo-5beta-cholanate in the cytosol. 3alpha-Hydroxy-5beta-cholanate:NAD+ oxidoreductase (EC 1.1.1.52), no gene assigned.
- ATP + CoA + 3alpha,7alpha-Dihydroxy-5beta-cholestanate → AMP + PPi + 3alpha,7alpha-Dihydroxy-5beta-cholestanoyl-CoA in the cytosol. 3alpha,7alpha-Dihydroxy-5beta-cholestanate:CoA ligase (AMP-forming) (EC 6.2.1.7, 6.2.1.29), encoded by NC_011144_1_2889824_2888418.
- ATP + CoA + 3alpha,7alpha,12alpha-Trihydroxy-5beta-cholestanate → AMP + PPi + 3alpha,7alpha,12alpha-Trihydroxy-5beta-cholestanoyl-CoA in the cytosol. 3alpha,7alpha,12alpha-Trihydroxy-5beta-cholestanate:CoA ligase (AMP-forming) (EC 6.2.1.7, 6.2.1.29), encoded by NC_011144_1_2889824_2888418.
- 3 H+ + ATP + CoA + 3alpha,7alpha-Dihydroxy-5beta-cholestanate → AMP + PPi + (25R)-3alpha,7alpha-Dihydroxy-5beta-cholestanoyl-CoA in the cytosol. 3alpha,7alpha-dihydroxy-5beta-cholestanate:CoA ligase (AMP-forming) (EC 6.2.1.7, 6.2.1.29), encoded by NC_011144_1_2889824_2888418.
- ATP + CoA + 3alpha,7alpha,12alpha-Trihydroxy-5beta-cholestanate → AMP + PPi + (25R)-3alpha,7alpha,12alpha-Trihydroxy-5beta-cholestan-26-oyl-CoA in the cytosol. 3alpha,7alpha,12alpha-trihydroxy-5beta-cholestanoate:CoA ligase(AMP-forming) (EC 6.2.1.7, 6.2.1.29), encoded by NC_011144_1_2889824_2888418.
- 3 H+ + ATP + CoA + 3alpha,7alpha,12alpha-Trihydroxy-5beta-cholestanate → AMP + PPi + (25S)-3alpha,7alpha,12alpha-Trihydroxy-5beta-cholestan-26-oyl-CoA in the cytosol. 3alpha,7alpha,12alpha-Trihydroxy-5beta-cholestanate:CoA ligase (AMP-forming) (EC 6.2.1.7, 6.2.1.29), encoded by NC_011144_1_2889824_2888418.
- NAD + Cholate ⇌ H+ + NADH + (5beta,7alpha,12alpha)-7,12-dihydroxy-3-oxocholan-24-oate in the cytosol. 3,7,12-trioxo-5beta-cholanate dehydrogenase (EC 1.1.1.52), no gene assigned.
- NAD + Deoxycholate ⇌ H+ + NADH + (5beta,12alpha)-12-hydroxy-3-oxocholan-24-oate in the cytosol. 3alpha-hydroxycholanate dehydrogenase (NAD+) utilizing DCA, no gene assigned.
- NAD [cytosol] + Cholate [extracellular space] ⇌ H+ [cytosol] + NADH [cytosol] + (5beta,7alpha,12alpha)-7,12-dihydroxy-3-oxocholan-24-oate [extracellular space]. 3-alpha hydroxysteroid dehydrogenase, NAD+ dependent (EC 1.1.1.52), no gene assigned.

Subsystem: bile acid 7alpha-dehydroxylation